Pyrimidine metabolism in an organism or community that the file does not name
Subsystem of SRR9222396.asm1 (Gibbons-Lab/2021_microbiome_course_data), a genome-scale metabolic model of an organism or community that the file does not name. It holds 22 reactions and 8 genes.
The model file names no subsystems; reactions are grouped by the subsystem or pathway that their identifiers have in BiGG, VMH, KEGG or MetaCyc, so a group may be only a fragment of its pathway.

reaction | equation | compartment | EC | gene rule | PMID
DATUP: DATP:uridine 5'-phosphotransferase | DATP + Uridine → DADP + H+ + UMP | cytosol | 2.7.1.48 | k141_169_17 | -
DCMPDA: DCMP deaminase | DCMP + H2O + H+ → DUMP + Ammonium | cytosol | 3.5.4.12 | k141_41_4 | -
TMDS3: Thymidylate synthase (FAD dependent) | DUMP + H+ + 5,10-Methylenetetrahydrofolate + NADPH → DTMP + NADP+ + 5,6,7,8-Tetrahydrofolate | cytosol | 2.1.1.148 | k141_246_101 | -
DGTUP: DGTP:uridine 5'-phosphotransferase | DGTP + Uridine → DGDP + H+ + UMP | cytosol | 2.7.1.48 | k141_169_17 | -
DHPD: Dihydropyrimidinase | 5,6-dihydrouracil + H2O → N-Carbamoyl-beta-alanine + H+ | cytosol | 3.5.2.2 | k141_176_70 | -
BUPN: Beta-ureidopropionase | N-Carbamoyl-beta-alanine + H2O + 2 H+ → Beta-Alanine + CO2 + Ammonium | cytosol | 3.5.1.6 | - | -
DTTUP: DTTP:uridine 5'-phosphotransferase | DTTP + Uridine → DTDP + H+ + UMP | cytosol | 2.7.1.48 | k141_169_17 | -
PYNP1: Pyrimidine-nucleoside phosphorylase (cytosine) | Cytosine + Alpha-D-Ribose 1-phosphate ⇌ Cytidine + Phosphate | cytosol | 2.4.2.2 | k141_158_7 | -
DATCY: DATP:cytidine 5'-phosphotransferase | Cytidine + DATP → CMP + DADP + H+ | cytosol | 2.7.1.48 | k141_169_17 | -
DCTCP: DCTP:cytidine 5'-phosphotransferase | Cytidine + DCTP → CMP + DCDP + H+ | cytosol | 2.7.1.48 | k141_169_17 | -
DGTCY: DGTP:cytidine 5'-phosphotransferase | Cytidine + DGTP → CMP + DGDP + H+ | cytosol | 2.7.1.48 | k141_169_17 | -
DTTGY: DTTP:cytidine 5'-phosphotransferase | Cytidine + DTTP → CMP + DTDP + H+ | cytosol | 2.7.1.48 | k141_169_17 | -
DUTCP: DUTP:cytidine 5'-phosphotransferase | Cytidine + DUTP ⇌ CMP + DUDP + H+ | cytosol | 2.7.1.48 | k141_169_17 | -
ITCY: ITP:cytidine 5'-phosphotransferase | Cytidine + ITP → CMP + H+ + IDP | cytosol | 2.7.1.48 | k141_169_17 or k141_204_29 | -
PYK5: Pyruvate kinase(5) | H+ + IDP + Phosphoenolpyruvate → ITP + Pyruvate | cytosol | 2.7.1.40 | k141_176_24 | -
URIK3: Uridine kinase (ITP:Uridine) | ITP + Uridine → H+ + IDP + UMP | cytosol | 2.7.1.48 | k141_169_17 or k141_204_29 | -
UTCY: UTP:cytidine 5'-phosphotransferase | Cytidine + UTP → CMP + H+ + UDP | cytosol | 2.7.1.48 | k141_169_17 | -
RNTR3_2 | CTP + Reduced FMN → DCTP + FMN C17H19N4O9P + H2O | cytosol | - | k141_96_4 | -
DCTUP: DCTP:uridine 5'-phosphotransferase | DCTP + Uridine → DCDP + H+ + UMP | cytosol | 2.7.1.48 | k141_169_17 | -
RNTR4_2 | Reduced FMN + UTP → DUTP + FMN C17H19N4O9P + H2O | cytosol | - | k141_96_4 | -
DUTUP: DUTP:uridine 5'-phosphotransferase | DUTP + Uridine → DUDP + H+ + UMP | cytosol | 2.7.1.48 | k141_169_17 | -
UTUP: UTP:uridine 5'-phosphotransferase | Uridine + UTP → H+ + UDP + UMP | cytosol | 2.7.1.48 | k141_169_17 | -